S82_minglc_871_04-11-2021 (andreas-wagner-uzh/community-assembly-2022): Vitamin B6 metabolism
Organism: an organism or community that the file does not name
6 reactions.
The model file names no subsystems; reactions are grouped by the subsystem or pathway that their identifiers have in BiGG, VMH, KEGG or MetaCyc, so a group may be only a fragment of its pathway.

- NADP + pydxn <-> NADPH + H+ + pydx in the cytosol. Pyridoxine:NADP+ 4-oxidoreductase, no gene assigned.
- Oxaloacetate + pydam <-> L-Aspartate + pydx in the cytosol. Pyridoxamine:oxaloacetate aminotransferase, no gene assigned.
- O2 + pydxn <-> H2O2 + pydx in the cytosol. Pyridoxine:oxygen oxidoreductase (deaminating), no gene assigned.
- NAD + 4-(Phosphonooxy)-threonine -> NADH + H+ + 2-Amino-3-oxo-4-phosphonooxybutyrate in the cytosol. NAD-dependent threonine 4-phosphate dehydrogenase, no gene assigned.
- H2O + O2 + pyam5p -> NH3 + Pyridoxal phosphate + H2O2 in the cytosol. Pyridoxamine-5'-phosphate:oxygen oxidoreductase (deaminating), no gene assigned.
- 2-Oxoglutarate + pyam5p <-> Pyridoxal phosphate + glu-D in the cytosol. Pyridoxamine-5'-phosphate:2-oxoglutarate aminotransferase, no gene assigned.